Pathway: Chlorocyclohexane and chlorobenzene degradation - Aquimarina sp. AD10
KEGG pathway aqd00361
Organism: Aquimarina sp. AD10 (Prokaryotes > Bacteria > Bacteroidota > Aquimarina)
Genes are placed on KEGG's reference pathway by orthology. The organism may not use every step.
Only part of this genome's gene assignments is listed here.
Class: Metabolism > Xenobiotics biodegradation and metabolism

Reactions:
  1,3,4,6-Tetrachloro-1,4-cyclohexadiene => 2,4,5-Trichloro-2,5-cyclohexadiene-1-ol. 1,3,4,6-Tetrachloro-1,4-cyclohexadiene + H2O <=> 2,4,5-Trichloro-2,5-cyclohexadiene-1-ol + Hydrochloric acid (R05369, EC 3.8.1.5). Catalysed by haloalkane dehalogenase: D1816_20130.
  2,4,5-Trichloro-2,5-cyclohexadiene-1-ol => 2,5-Dichloro-2,5-cyclohexadiene-1,4-diol. 2,4,5-Trichloro-2,5-cyclohexadiene-1-ol + H2O <=> 2,5-Dichloro-2,5-cyclohexadiene-1,4-diol + Hydrochloric acid (R05370, EC 3.8.1.5). Catalysed by haloalkane dehalogenase: D1816_20130.
  beta-1,2,3,4,5,6-Hexachlorocyclohexane => beta-2,3,4,5,6-Pentachlorocyclohexanol. beta-1,2,3,4,5,6-Hexachlorocyclohexane + H2O <=> beta-2,3,4,5,6-Pentachlorocyclohexanol + Hydrochloric acid (R07669, EC 3.8.1.5). Catalysed by haloalkane dehalogenase: D1816_20130.
  beta-2,3,4,5,6-Pentachlorocyclohexanol => beta-2,3,5,6-Tetrachloro-1,4-cyclohexanediol. beta-2,3,4,5,6-Pentachlorocyclohexanol + H2O <=> beta-2,3,5,6-Tetrachloro-1,4-cyclohexanediol + Hydrochloric acid (R07670, EC 3.8.1.5). Catalysed by haloalkane dehalogenase: D1816_20130.
